Nucleotide salvage pathway in an organism or community that the file does not name
Subsystem of Aliivibrio_sp_A26_bc70_testmultiplegenomes (TheMEMOLab/SalmonMicrobialGenomeAtlas_SMGA), a genome-scale metabolic model of an organism or community that the file does not name. It holds 4 reactions and 5 genes.

1. Adenine Phosphoribosyltransferase, EC 2.4.2.7, 2.4.2.8
   Adenine + 5-Phospho-alpha-D-ribose 1-diphosphate → AMP + Diphosphate  (cytosol)
   Genes: Aliivibrio_sp._A26_bc70__testmultiplegenomes.RAST.CDS.1009

2. Guanine Phosphoribosyltransferase, EC 2.4.2.22, 2.4.2.7, 2.4.2.8
   Guanine + 5-Phospho-alpha-D-ribose 1-diphosphate → GMP + Diphosphate  (cytosol)
   Genes: (Aliivibrio_sp._A26_bc70__testmultiplegenomes.RAST.CDS.4241 or Aliivibrio_sp._A26_bc70__testmultiplegenomes.RAST.CDS.2477) or Aliivibrio_sp._A26_bc70__testmultiplegenomes.RAST.CDS.2124

3. Hypoxanthine Phosphoribosyltransferase (Hypoxanthine), EC 2.4.2.8
   Hypoxanthine + 5-Phospho-alpha-D-ribose 1-diphosphate → IMP + Diphosphate  (cytosol)
   Genes: Aliivibrio_sp._A26_bc70__testmultiplegenomes.RAST.CDS.4241 or Aliivibrio_sp._A26_bc70__testmultiplegenomes.RAST.CDS.2477

4. uracil phosphoribosyltransferase, EC 2.4.2.9
   5-Phospho-alpha-D-ribose 1-diphosphate + uracil → Diphosphate + UMP  (cytosol)
   Genes: Aliivibrio_sp._A26_bc70__testmultiplegenomes.RAST.CDS.751